# Biosynthesis of nucleotide sugars - Cedecea neteri M006
KEGG pathway cem01250
Organism: Cedecea neteri M006 (Prokaryotes > Bacteria > Enterobacteria > Cedecea)
Derived from the reference map by orthology, which does not show that the pathway is active here.
Class: Pathway map

[UDP-MurNAc biosynthesis, Fru-6P => UDP-MurNAc (module M00995, complete in this genome)]
1. D-Fructose 6-phosphate => D-Glucosamine 6-phosphate. L-Glutamine + D-Fructose 6-phosphate <=> L-Glutamate + D-Glucosamine 6-phosphate (R00768, EC 2.6.1.16). Catalysed by glutamine---fructose-6-phosphate transaminase (isomerizing): LH23_05215.
2. D-Glucosamine 6-phosphate => alpha-D-Glucosamine 1-phosphate. alpha-D-Glucosamine 1-phosphate <=> D-Glucosamine 6-phosphate (R02060, EC 5.4.2.10). Catalysed by phosphoglucosamine mutase: glmM (LH23_02830).
3. alpha-D-Glucosamine 1-phosphate => N-Acetyl-alpha-D-glucosamine 1-phosphate. Acetyl-CoA + alpha-D-Glucosamine 1-phosphate <=> CoA + N-Acetyl-alpha-D-glucosamine 1-phosphate (R05332, EC 2.3.1.157). Catalysed by bifunctional UDP-N-acetylglucosamine pyrophosphorylase / glucosamine-1-phosphate N-acetyltransferase: glmU (LH23_05220).
4. N-Acetyl-alpha-D-glucosamine 1-phosphate => UDP-N-acetyl-alpha-D-glucosamine. UTP + N-Acetyl-alpha-D-glucosamine 1-phosphate <=> Diphosphate + UDP-N-acetyl-alpha-D-glucosamine (R00416, EC 2.7.7.23). Catalysed by bifunctional UDP-N-acetylglucosamine pyrophosphorylase / glucosamine-1-phosphate N-acetyltransferase: glmU.
5. UDP-N-acetyl-alpha-D-glucosamine => UDP-N-acetyl-3-(1-carboxyvinyl)-D-glucosamine. Phosphoenolpyruvate + UDP-N-acetyl-alpha-D-glucosamine <=> UDP-N-acetyl-3-(1-carboxyvinyl)-D-glucosamine + Orthophosphate (R00660, EC 2.5.1.7). Catalysed by UDP-N-acetylglucosamine 1-carboxyvinyltransferase: LH23_02905.
6. UDP-N-acetyl-3-(1-carboxyvinyl)-D-glucosamine => UDP-N-acetylmuramate. UDP-N-acetylmuramate + NAD+ <=> UDP-N-acetyl-3-(1-carboxyvinyl)-D-glucosamine + NADH + H+ (R03191, EC 1.3.1.98). Catalysed by UDP-N-acetylmuramate dehydrogenase: murB (LH23_06335). Alternatively: UDP-N-acetylmuramate + NADP+ <=> UDP-N-acetyl-3-(1-carboxyvinyl)-D-glucosamine + NADPH + H+ (R03192, EC 1.3.1.98). Catalysed by UDP-N-acetylmuramate dehydrogenase: murB.

[ADP-LDmanHep biosynthesis, sedoheptulose-7P => ADP-LDmanHep (module M00064, complete in this genome)]
1. Sedoheptulose 7-phosphate <=> D-glycero-beta-D-manno-Heptose 7-phosphate (R05645, EC 5.3.1.28). Catalysed by D-sedoheptulose 7-phosphate isomerase: gmhA (LH23_09585).
2. D-glycero-beta-D-manno-Heptose 7-phosphate => D-glycero-beta-D-manno-Heptose 1,7-bisphosphate. ATP + D-glycero-beta-D-manno-Heptose 7-phosphate <=> ADP + D-glycero-beta-D-manno-Heptose 1,7-bisphosphate (R05646, EC 2.7.1.167). Catalysed by D-beta-D-heptose 7-phosphate kinase / D-beta-D-heptose 1-phosphate adenosyltransferase: LH23_08350.
3. D-glycero-beta-D-manno-Heptose 1,7-bisphosphate => D-glycero-beta-D-manno-Heptose 1-phosphate. D-glycero-beta-D-manno-Heptose 1,7-bisphosphate + H2O <=> D-glycero-beta-D-manno-Heptose 1-phosphate + Orthophosphate (R05647, EC 3.1.3.82). Catalysed by D-glycero-D-manno-heptose 1,7-bisphosphate phosphatase: LH23_09430.
4. D-glycero-beta-D-manno-Heptose 1-phosphate => ADP-D-glycero-beta-D-manno-heptose. ATP + D-glycero-beta-D-manno-Heptose 1-phosphate <=> Diphosphate + ADP-D-glycero-beta-D-manno-heptose (R05644, EC 2.7.7.70). Catalysed by D-beta-D-heptose 7-phosphate kinase / D-beta-D-heptose 1-phosphate adenosyltransferase: LH23_08350.
5. ADP-D-glycero-beta-D-manno-heptose <=> ADP-L-glycero-beta-D-manno-heptose (R05176, EC 5.1.3.20). Catalysed by ADP-L-glycero-D-manno-heptose 6-epimerase: rfaD (LH23_05625).

[CMP-KDO biosynthesis, ribulose-5P => CMP-KDO (module M00063, complete in this genome)]
1. D-Ribulose 5-phosphate => D-Arabinose 5-phosphate. D-Arabinose 5-phosphate <=> D-Ribulose 5-phosphate (R01530, EC 5.3.1.13). Catalysed by arabinose-5-phosphate isomerase: LH23_02945.
2. D-Arabinose 5-phosphate => 3-Deoxy-D-manno-octulosonate 8-phosphate. 3-Deoxy-D-manno-octulosonate 8-phosphate + Orthophosphate <=> Phosphoenolpyruvate + D-Arabinose 5-phosphate + H2O (R03254, EC 2.5.1.55). Catalysed by 2-dehydro-3-deoxyphosphooctonate aldolase (KDO 8-P synthase): LH23_18600.
3. 3-Deoxy-D-manno-octulosonate 8-phosphate => 3-Deoxy-D-manno-octulosonate. 3-Deoxy-D-manno-octulosonate 8-phosphate + H2O <=> 3-Deoxy-D-manno-octulosonate + Orthophosphate (R03350, EC 3.1.3.45). Catalysed by 3-deoxy-D-manno-octulosonate 8-phosphate phosphatase (KDO 8-P phosphatase): LH23_02950.
4. 3-Deoxy-D-manno-octulosonate => CMP-3-deoxy-D-manno-octulosonate. CTP + 3-Deoxy-D-manno-octulosonate <=> Diphosphate + CMP-3-deoxy-D-manno-octulosonate (R03351, EC 2.7.7.38). Catalysed by 3-deoxy-manno-octulosonate cytidylyltransferase (CMP-KDO synthetase): LH23_12800.

[Und-P-alpha-L-Ara4N biosynthesis, UDP-Glc => UDP-L-Ara4FN => Und-P-alpha-L-Ara4N (module M00761, complete in this genome)]
1. UDP-glucose => UDP-glucuronate. UDP-glucose + H2O + 2 NAD+ <=> UDP-glucuronate + 2 NADH + 2 H+ (R00286, EC 1.1.1.22). Catalysed by UDPglucose 6-dehydrogenase: LH23_18445.
2. UDP-glucuronate => UDP-L-Ara4O. UDP-glucuronate + NAD+ <=> UDP-L-Ara4O + CO2 + NADH + H+ (R07658, EC 1.1.1.305). Catalysed by UDP-4-amino-4-deoxy-L-arabinose formyltransferase / UDP-glucuronic acid dehydrogenase (UDP-4-keto-hexauronic acid decarboxylating): LH23_15425.
3. UDP-L-Ara4O => UDP-L-Ara4N. UDP-L-Ara4O + L-Glutamate <=> UDP-L-Ara4N + 2-Oxoglutarate (R07659, EC 2.6.1.87). Catalysed by UDP-4-amino-4-deoxy-L-arabinose-oxoglutarate aminotransferase: LH23_15415.
4. UDP-L-Ara4N => UDP-L-Ara4FN. 10-Formyltetrahydrofolate + UDP-L-Ara4N <=> Tetrahydrofolate + UDP-L-Ara4FN (R07660, EC 2.1.2.13). Catalysed by UDP-4-amino-4-deoxy-L-arabinose formyltransferase / UDP-glucuronic acid dehydrogenase (UDP-4-keto-hexauronic acid decarboxylating): LH23_15425.
5. UDP-L-Ara4FN => Undecaprenyl phosphate alpha-L-Ara4FN. UDP-L-Ara4FN + di-trans,poly-cis-Undecaprenyl phosphate <=> Undecaprenyl phosphate alpha-L-Ara4FN + UDP (R07661, EC 2.4.2.53). Catalysed by undecaprenyl-phosphate 4-deoxy-4-formamido-L-arabinose transferase: LH23_15420.
6. Undecaprenyl phosphate alpha-L-Ara4FN => Undecaprenyl phosphate alpha-L-Ara4N. Undecaprenyl phosphate alpha-L-Ara4FN + H2O <=> Undecaprenyl phosphate alpha-L-Ara4N + Formate (R07662, EC 3.5.1.-). Catalysed by undecaprenyl phosphate-alpha-L-ara4FN deformylase: LH23_15430.

[dTDP-D-Fuc4NAc biosynthesis, Glc-1P => dTDP-D-Fuc4NAc (module M01025, complete in this genome)]
1. D-Glucose 1-phosphate => dTDP-glucose. dTTP + D-Glucose 1-phosphate <=> Diphosphate + dTDP-glucose (R02328, EC 2.7.7.24). Catalysed by glucose-1-phosphate thymidylyltransferase: LH23_20635.
2. dTDP-glucose => dTDP-4-oxo-6-deoxy-D-glucose. dTDP-glucose <=> dTDP-4-oxo-6-deoxy-D-glucose + H2O (R06513, EC 4.2.1.46). Catalysed by dTDP-glucose 4,6-dehydratase: LH23_20640.
3. dTDP-4-oxo-6-deoxy-D-glucose => dTDP-4-amino-4,6-dideoxy-D-galactose. dTDP-4-amino-4,6-dideoxy-D-galactose + 2-Oxoglutarate <=> dTDP-4-oxo-6-deoxy-D-glucose + L-Glutamate (R04438, EC 2.6.1.59). Catalysed by dTDP-4-amino-4,6-dideoxygalactose transaminase: LH23_06035.
4. dTDP-4-amino-4,6-dideoxy-D-galactose => dTDP-4-acetamido-4,6-dideoxy-alpha-D-galactose. Acetyl-CoA + dTDP-4-amino-4,6-dideoxy-D-galactose <=> CoA + dTDP-4-acetamido-4,6-dideoxy-alpha-D-galactose (R10142, EC 2.3.1.210). Catalysed by dTDP-4-amino-4,6-dideoxy-D-galactose acyltransferase: LH23_06030.

[UDP-Glc biosynthesis, Glc => UDP-Glc (module M00549, complete in this genome)]
1. alpha-D-Glucose => alpha-D-Glucose 6-phosphate. ATP + alpha-D-Glucose <=> ADP + alpha-D-Glucose 6-phosphate (R01786, EC 2.7.1.2). Catalysed by glucokinase: glk (LH23_22170).
2. alpha-D-Glucose 6-phosphate => D-Glucose 1-phosphate. D-Glucose 1-phosphate <=> alpha-D-Glucose 6-phosphate (R00959, EC 5.4.2.2). Catalysed by phosphoglucomutase: LH23_11590.
3. D-Glucose 1-phosphate => UDP-glucose. UTP + D-Glucose 1-phosphate <=> Diphosphate + UDP-glucose (R00289, EC 2.7.7.9). Catalysed by UTP--glucose-1-phosphate uridylyltransferase: LH23_18450, LH23_20655.

[GDP-Man biosynthesis, Fru-6P => GDP-Man (module M01000, complete in this genome)]
1. D-Fructose 6-phosphate <=> D-Mannose 6-phosphate. D-Mannose 6-phosphate <=> D-Fructose 6-phosphate (R00772, EC 5.3.1.8). Catalysed by mannose-6-phosphate isomerase: LH23_15210.
2. D-Mannose 6-phosphate <=> D-Mannose 1-phosphate (R01818, EC 5.4.2.8). Catalysed by phosphomannomutase: LH23_20590, LH23_20685.
3. D-Mannose 1-phosphate => GDP-mannose. GTP + D-Mannose 1-phosphate <=> Diphosphate + GDP-mannose (R00885, EC 2.7.7.13). Catalysed by mannose-1-phosphate guanylyltransferase: cpsB (LH23_20595), cpsB (LH23_20690).

[UDP-Gal biosynthesis, Gal => UDP-Gal (module M00554, complete in this genome)]
1. alpha-D-Galactose => alpha-D-Galactose 1-phosphate. ATP + alpha-D-Galactose <=> ADP + alpha-D-Galactose 1-phosphate (R01092, EC 2.7.1.6). Catalysed by galactokinase: LH23_11805.
2. alpha-D-Galactose 1-phosphate => UDP-alpha-D-galactose. UDP-glucose + alpha-D-Galactose 1-phosphate <=> D-Glucose 1-phosphate + UDP-alpha-D-galactose (R00955, EC 2.7.7.12). Catalysed by UDPglucose--hexose-1-phosphate uridylyltransferase: LH23_11810.

[GDP-L-Fuc biosynthesis, GDP-Man => GDP-L-Fuc (module M01016, complete in this genome)]
1. GDP-mannose => GDP-4-dehydro-6-deoxy-D-mannose. GDP-mannose <=> GDP-4-dehydro-6-deoxy-D-mannose + H2O (R00888, EC 4.2.1.47). Catalysed by GDPmannose 4,6-dehydratase: LH23_20710.
2. GDP-4-dehydro-6-deoxy-D-mannose => GDP-L-fucose. GDP-L-fucose + NADP+ <=> GDP-4-dehydro-6-deoxy-D-mannose + NADPH + H+ (R05692, EC 1.1.1.271). Catalysed by GDP-L-fucose synthase: LH23_20705.

[UDP-ManNAcA biosynthesis, UDP-GlcNAc => UDP-ManNAcA (module M01014, complete in this genome)]
1. UDP-N-acetyl-alpha-D-glucosamine <=> UDP-N-acetyl-D-mannosamine (R00420, EC 5.1.3.14). Catalysed by UDP-N-acetylglucosamine 2-epimerase (non-hydrolysing): LH23_06020.
2. UDP-N-acetyl-D-mannosamine => UDP-N-acetyl-D-mannosaminouronate. UDP-N-acetyl-D-mannosamine + 2 NAD+ + H2O <=> UDP-N-acetyl-D-mannosaminouronate + 2 NADH + 2 H+ (R03317, EC 1.1.1.336). Catalysed by UDP-N-acetyl-D-mannosaminuronic acid dehydrogenase: wecC (LH23_06025).

[GDP-DDmanHep biosynthesis, sedoheptulose-7P => GDP-DDmanHep (module M01028, partly present)]
1. Sedoheptulose 7-phosphate <=> D-glycero-alpha-D-manno-Heptose 7-phosphate (R09769, EC 5.3.1.28). Catalysed by D-sedoheptulose 7-phosphate isomerase: gmhA.
2. D-glycero-alpha-D-manno-Heptose 7-phosphate => D-glycero-alpha-D-manno-Heptose 1,7-bisphosphate. Reaction R09770. No gene is listed for this step.
3. D-glycero-alpha-D-manno-Heptose 1,7-bisphosphate => D-glycero-alpha-D-manno-Heptose 1-phosphate. D-glycero-alpha-D-manno-Heptose 1,7-bisphosphate + H2O <=> D-glycero-alpha-D-manno-Heptose 1-phosphate + Orthophosphate (R09771, EC 3.1.3.83). Catalysed by D-glycero-D-manno-heptose 1,7-bisphosphate phosphatase: LH23_09430.
4. D-glycero-alpha-D-manno-Heptose 1-phosphate => GDP-D-glycero-alpha-D-manno-heptose. Reaction R09772. No gene is listed for this step.

[Further reactions]
dTDP-4-oxo-6-deoxy-D-glucose <=> dTDP-4-dehydro-beta-L-rhamnose (R06514, EC 5.1.3.13). Catalysed by dTDP-4-dehydrorhamnose 3,5-epimerase: LH23_20630.
1,6-Anhydro-N-acetyl-beta-muramate => N-Acetylmuramic acid 6-phosphate. ATP + 1,6-Anhydro-N-acetyl-beta-muramate + H2O <=> ADP + N-Acetylmuramic acid 6-phosphate (R12755, EC 2.7.1.170). Catalysed by anhydro-N-acetylmuramic acid kinase: anmK (LH23_15045).
UDP-glucose <=> UDP-alpha-D-galactose (R00291, EC 5.1.3.2). Catalysed by UDP-glucose 4-epimerase: LH23_11815.
D-Glucose 1-phosphate => ADP-glucose. ATP + D-Glucose 1-phosphate <=> Diphosphate + ADP-glucose (R00948, EC 2.7.7.27). Catalysed by glucose-1-phosphate adenylyltransferase: glgC (LH23_03935).
alpha-D-Glucose 6-phosphate <=> D-Fructose 6-phosphate (R13199, EC 5.3.1.9). Catalysed by glucose-6-phosphate isomerase: pgi (LH23_06605).
D-Fructose => D-Fructose 6-phosphate. ATP + D-Fructose <=> ADP + D-Fructose 6-phosphate (R00760, EC 2.7.1.4). Catalysed by fructokinase: LH23_10035, LH23_17070.

[Modules complete in this genome]
CMP-KDO biosynthesis, ribulose-5P => CMP-KDO (M00063)
ADP-LDmanHep biosynthesis, sedoheptulose-7P => ADP-LDmanHep (M00064)
UDP-Glc biosynthesis, Glc => UDP-Glc (M00549)
Und-P-alpha-L-Ara4N biosynthesis, UDP-Glc => UDP-L-Ara4FN => Und-P-alpha-L-Ara4N (M00761)
UDP-Gal biosynthesis, Gal => UDP-Gal (M00554)
UDP-GlcNAc biosynthesis, prokaryotes, Fru-6P => UDP-GlcNAc (M00909)
UDP-MurNAc biosynthesis, Fru-6P => UDP-MurNAc (M00995)
GDP-L-Fuc biosynthesis, GDP-Man => GDP-L-Fuc (M01016)
UDP-ManNAcA biosynthesis, UDP-GlcNAc => UDP-ManNAcA (M01014)
dTDP-D-Fuc4NAc biosynthesis, Glc-1P => dTDP-D-Fuc4NAc (M01025)
GDP-Man biosynthesis, Fru-6P => GDP-Man (M01000)
